One subsystem of AGORA2 Streptococcus agalactiae GB00984, a genome-scale metabolic model of Streptococcus agalactiae GB00984, version 2.01: 23 reactions and 38 genes.

reaction | equation | compartment | EC | gene rule | PMID
aldehyde dehydrogenase (aminoacetaldehyde, nad[c]) | Aminoacetaldehyde + H2O + NAD+ ⇌ Glycine + 2 H+ + NADH | cytosol | 1.2.1.3 | WP_000323650.1 | -
acetate kinase | Acetate + ATP ⇌ Acetyl phosphate + ADP | cytosol | 2.7.2.1 | SAG0375_RS116920 or WP_000047534.1 | -
phosphotransacetylase | Acetyl-CoA + phosphate ⇌ Acetyl phosphate + CoA | cytosol | 2.3.1.8 | WP_032457461.1 or SAG0375_RS121175 | -
acetoin dehydrogenase | (R)-Acetoin + NAD+ → Diacetyl + H+ + NADH | cytosol | 1.1.1.5 | SAG0375_RS115470 | -
(R)-Acetoin racemase | (R)-Acetoin ⇌ (S)-Acetoin | cytosol | - | rpe [WP_000106173.1] or SAG0375_RS119560 | -
alcohol dehydrogenase (glycerol) | D-Glyceraldehyde + H+ + NADH ⇌ Glycerol + NAD+ | cytosol | 1.1.1.1 | QOR44_RS07990 [WP_001200719.1] or SAG0375_RS117310 or SAG0375_RS117305 or SAG0375_RS120895 | -
S lactate acetaldehyde lyase formate forming | L-lactate → Acetaldehyde + Formate | cytosol | - | SAG0375_RS117575 | -
acetaldehyde dehydrogenase (acetylating) | Acetaldehyde + CoA + NAD+ ⇌ Acetyl-CoA + H+ + NADH | cytosol | 1.2.1.10 | SAG0375_RS117305 | -
Acetyl-CoA:carbon-dioxide ligase (ADP-forming) | Acetyl-CoA + Carboxybiotin-carboxyl-carrier protein → Holocarboxylase (biotin covalent bound to Lys residue of apoC) + Malonyl-CoA | cytosol | 6.4.1.2 | SAG0375_RS118175 and SAG0375_RS118180 | -
L-Lactate dehydrogenase, irreversible | 2 Ferricytochrome c + L-lactate → 2 Ferrocytochrome C + 2 H+ + Pyruvate | cytosol | - | SAG0375_RS113380 or QOR44_RS04470 [WP_000127487.1] or WP_000197059.1 or SAG0375_RS120645 | -
2-aceto-2-hydroxybutanoate synthase | 2-Oxobutanoate + H+ + Pyruvate → (S)-2-Aceto-2-hydroxybutanoate + CO2 | cytosol | 2.2.1.6 | WP_000140348.1 | -
D-Lactate Dehydrogenase | D-lactate + NAD+ ⇌ H+ + NADH + Pyruvate | cytosol | 1.1.1.28 | SAG0375_RS114560 or SAG0375_RS114560 | -
pyruvate formate lyase | CoA + Pyruvate → Acetyl-CoA + Formate | cytosol | 2.3.1.54 | (SAG0375_RS119795 or SAG0375_RS118295) or (SAG0375_RS118325 or SAG0375_RS115865) | -
L-Lactate dehydrogenase (ubiquinone) | L-lactate + Ubiquinone-8 → Pyruvate + Ubiquinol-8 | cytosol | 1.1.2.3 | SAG0375_RS120645 or WP_000197059.1 or SAG0375_RS113380 or QOR44_RS04470 [WP_000127487.1] | -
L-Lactate dehydrogenase (menaquinone) | L-lactate + Menaquinone 8 → Menaquinol 8 + Pyruvate | cytosol | 1.1.2.3 | QOR44_RS04470 [WP_000127487.1] or SAG0375_RS113380 or WP_000197059.1 or SAG0375_RS120645 | -
Malic Enzyme (NADP) | L-malate + NADP+ → CO2 + NADPH + Pyruvate | cytosol | 1.1.1.40 | SAG0375_RS118960 | -
phosphoenolpyruvate carboxylase, reversible | H+ + Oxaloacetate + phosphate ⇌ CO2 + H2O + Phosphoenolpyruvate | cytosol | 4.1.1.31 | SAG0375_RS114875 or WP_000019267.1 | -
Dihydroxyacetone phosphotransferase | glycerone + Phosphoenolpyruvate → Dihydroxyacetone phosphate + Pyruvate | cytosol | 2.7.1.121 | SAG0375_RS113975 or SAG0375_RS113975 or SAG0375_RS113980 or SAG0375_RS113985 | -
Pyrophosphate:acetate phosphotransferase | Acetate + Diphosphate → Acetyl phosphate + phosphate | cytosol | - | SAG0375_RS117845 or WP_000237848.1 or arcC [WP_001074357.1] or SAG0375_RS118045 | -
D-Lactate dehydrogenase irreversible | 2 Ferricytochrome c + D-lactate → 2 Ferrocytochrome C + 2 H+ + Pyruvate | cytosol | 1.1.2.4, 1.1.2.5 | SAG0375_RS114560 | -
Hydroxyacylglutathione Hydrolase | H2O + (R)-S-lactoylglutathionate(1-) → Reduced glutathione + H+ + D-lactate | cytosol | 3.1.2.6 | SAG0375_RS115465 | -
Lactoylglutathione Lyase | Reduced glutathione + methylglyoxal → (R)-S-lactoylglutathionate(1-) | cytosol | 4.4.1.5 | SAG0375_RS116275 or gloA [WP_001116199.1] | -
D-lactate dehydrogenase | D-lactate + Ubiquinone-8 → Pyruvate + Ubiquinol-8 | cytosol | 1.1.2.4 | SAG0375_RS114560 | -

Genes: WP_000323650.1, SAG0375_RS117305, SAG0375_RS118175, SAG0375_RS118180, WP_000140348.1, SAG0375_RS116920, WP_000047534.1, SAG0375_RS115470, rpe, SAG0375_RS119560, QOR44_RS07990, SAG0375_RS117310, SAG0375_RS120895, SAG0375_RS113975, SAG0375_RS113980, SAG0375_RS113985, SAG0375_RS114560, SAG0375_RS115465, SAG0375_RS117575, SAG0375_RS116275, gloA, SAG0375_RS113380, QOR44_RS04470, WP_000197059.1, SAG0375_RS120645, SAG0375_RS118960, SAG0375_RS119795, SAG0375_RS118295, SAG0375_RS118325, SAG0375_RS115865, SAG0375_RS114875, WP_000019267.1, SAG0375_RS117845, WP_000237848.1, arcC, SAG0375_RS118045, WP_032457461.1, SAG0375_RS121175

Subsystem: Pyruvate metabolism